model_Enovogranatense_leaf (Grupo-de-Diseno-de-Productos-y-Procesos/GEMs-E.-novogranatense): Carbon fixation in photosynthetic organisms
Organism: an organism or community that the file does not name
7 reactions and 15 genes.
The model file names no subsystems; reactions are grouped by the subsystem or pathway that their identifiers have in BiGG, VMH, KEGG or MetaCyc, so a group may be only a fragment of its pathway.

- H2O + CO2 + D-Ribulose 1,5-bisphosphate <=> 2 H+ + 2 3-Phosphoglycerate in the compartment x0. D-Ribulose 1,5-bisphosphate carboxy-lyase (dimerizing) (EC 4.1.1.39), encoded by KAJ8747056.1 or KAJ8751108.1.
- ATP + D-Ribulose5-phosphate <=> ADP + H+ + D-Ribulose 1,5-bisphosphate in the d0. ATP:D-ribulose-5-phosphate 1-phosphotransferase (EC 2.7.1.19), encoded by KAJ8754393.1 or KAJ8774173.1.
- H2O + CO2 + D-Ribulose 1,5-bisphosphate <=> 2 H+ + 2 3-Phosphoglycerate in the d0. D-Ribulose 1,5-bisphosphate carboxy-lyase (dimerizing) (EC 4.1.1.39), encoded by KAJ8747056.1 or KAJ8751108.1.
- Sedoheptulose 1,7-bisphosphate <=> Glycerone-phosphate + D-Erythrose4-phosphate in the cytosol. Sedoheptulose 1,7-bisphosphate D-glyceraldehyde-3-phosphate-lyase (EC 4.1.2.13, 4.1.2.-), encoded by KAJ8754106.1 or KAJ8899586.1 or KAJ8763404.1 or KAJ8770040.1 or KAJ8767265.1 or KAJ8899545.1 or KAJ8765124.1.
- Sedoheptulose 1,7-bisphosphate <=> Glycerone-phosphate + D-Erythrose4-phosphate in the d0. Sedoheptulose 1,7-bisphosphate D-glyceraldehyde-3-phosphate-lyase (EC 4.1.2.13, 4.1.2.-), encoded by KAJ8754106.1 or KAJ8899586.1 or KAJ8763404.1 or KAJ8770040.1 or KAJ8767265.1 or KAJ8899545.1 or KAJ8765124.1.
- H2O + Sedoheptulose 1,7-bisphosphate <=> Phosphate + Sedoheptulose7-phosphate in the cytosol. Sedoheptulose 1,7-bisphosphate 1-phosphohydrolase (EC 3.1.3.11, 3.1.3.37), encoded by KAJ8771663.1 or KAJ8753867.1 or KAJ8764772.1 or KAJ8764084.1.
- H2O + Sedoheptulose 1,7-bisphosphate <=> Phosphate + Sedoheptulose7-phosphate in the d0. Sedoheptulose 1,7-bisphosphate 1-phosphohydrolase (EC 3.1.3.11, 3.1.3.37), encoded by KAJ8771663.1 or KAJ8753867.1 or KAJ8764772.1 or KAJ8764084.1.

Genes: KAJ8747056.1, KAJ8751108.1, KAJ8754393.1, KAJ8774173.1, KAJ8754106.1, KAJ8899586.1, KAJ8763404.1, KAJ8770040.1, KAJ8767265.1, KAJ8899545.1, KAJ8765124.1, KAJ8771663.1, KAJ8753867.1, KAJ8764772.1, KAJ8764084.1